2420310.3 (emmamglass/PATHGENN): Propanoate metabolism
Organism: Streptococcus sp. FDAARGOS_522
4 reactions and 7 genes.
The model file names no subsystems; reactions are grouped by the subsystem or pathway that their identifiers have in BiGG, VMH, KEGG or MetaCyc, so a group may be only a fragment of its pathway.
Gene identifiers with a prefix, such as achr:C2U31_11105, appear to be sequence matches in KEGG and can belong to other species.

- Propionate + ATP ⇌ Propionyl phosphate + ADP in the cytosol. ATP:propanoate phosphotransferase (EC 2.7.2.1, 2.7.2.15), encoded by achr:C2U31_11105 or sag:SAG0168.
- Phosphate + Propionyl-CoA ⇌ CoA + Propionyl phosphate in the cytosol. PTAALT-RXN (EC 2.3.1.-, 2.3.1.222, 2.3.1.8), encoded by san:pta.
- 2-Hydroxybutyrate + NAD ⇌ NADH + H+ + 2-Oxobutyrate in the cytosol. 2-Hydroxybutyrate:NAD+ oxidoreductase (EC 1.1.1.27), encoded by sag:SAG0959 or sag:SAG0128.
- 2-Oxobutyrate + CoA ⇌ Propionyl-CoA + Formate in the cytosol. 2-Oxobutanoate formate lyase (EC 2.3.1.-, 2.3.1.54), encoded by sag:SAG0331 or sag:SAG1727.